Flavonoid, isoflavonoid, and polyphenol metabolism in Helicobacter pylori Hp H 28
Subsystem of AGORA2 Helicobacter pylori Hp H 28, a genome-scale metabolic model of Helicobacter pylori Hp H 28, version 2.01. It holds 13 reactions and 8 genes.
Reactions are grouped by the subsystem they have in other AGORA2 strains.

1. Gamma-Coniceine reductase
   gamma-Coniceine + Nicotinamide adenine dinucleotide phosphate - reduced <=> Coniine + Nicotinamide adenine dinucleotide phosphate  (cytoplasm)
   Genes: WP_001169335.1

2. hydroxycinnamoyl-CoA:anthocyanidin 3,5-diglucoside 5-O-glucoside-6-O-hydroxycinnamoyltransferase
   Caffeoyl-CoA + Pelargonidin 3,5-di-beta-D-glucoside <=> Coenzyme A + proton + Pelargonidin 3-glucoside 5-caffeoylglucoside  (cytoplasm)
   Genes: AYS28_RS03845

3. hydroxycinnamoyl-CoA:anthocyanidin 3,5-diglucoside 5-O-glucoside-6-O-hydroxycinnamoyltransferase
   Caffeoyl-CoA + Delphinidin 3,5-diglucoside <=> Coenzyme A + Delphinidin 3-glucoside 5-caffoyl-glucoside + proton  (cytoplasm)
   Genes: AYS28_RS03845

4. hydroxycinnamoyl-CoA:anthocyanidin 3,5-diglucoside 5-O-glucoside-6-O-hydroxycinnamoyltransferase
   4-coumaroyl-CoA(4-) + Pelargonidin 3,5-di-beta-D-glucoside <=> Pelargonidin 3-O-beta-D-glucoside 5-O-(6-coumaroyl-beta-D-glucoside) + Coenzyme A  (cytoplasm)
   Genes: AYS28_RS03845

5. hydroxycinnamoyl-CoA:anthocyanidin 3,5-diglucoside 5-O-glucoside-6-O-hydroxycinnamoyltransferase
   4-coumaroyl-CoA(4-) + Delphinidin 3,5-diglucoside <=> Delphinidin 3-O-beta-D-glucoside 5-O-(6-coumaroyl-beta-D-glucoside) + Coenzyme A  (cytoplasm)
   Genes: AYS28_RS03845

6. hydroxycinnamoyl-CoA:anthocyanidin 3,5-diglucoside 5-O-glucoside-6-O-hydroxycinnamoyltransferase
   Caffeoyl-CoA + Cyanin <=> Cyanidin 3-glucoside 5-caffeoylglucoside + Coenzyme A + proton  (cytoplasm)
   Genes: AYS28_RS03845

7. hydroxycinnamoyl-CoA:anthocyanidin 3,5-diglucoside 5-O-glucoside-6-O-hydroxycinnamoyltransferase
   4-coumaroyl-CoA(4-) + Cyanin <=> Cyanidin 3-O-beta-D-glucoside 5-O-(6-coumaroyl-beta-D-glucoside) + Coenzyme A  (cytoplasm)
   Genes: AYS28_RS03845

8. Malonyl-CoA:anthranilate N-malonyltransferase
   anthranilate + Malonyl-CoA <=> Coenzyme A + N-Malonylanthranilate  (cytoplasm)
   Genes: AYS28_RS03585

9. S-adenosyl-L-methionine:16-methoxy-2,3-dihydro-3-hydroxytabersonine N-methyltransferase
   16-Methoxy-2,3-dihydro-3-hydroxytabersonine + S-Adenosyl-L-methionine <=> S-Adenosyl-L-homocysteine + Deacetoxyvindoline + proton  (cytoplasm)
   Genes: AYS28_RS05190 or WP_000062761.1

10. S-Adenosyl-L-methionine:5,7,4-trihydroxyflavone 4-O-methyltransferase
   S-Adenosyl-L-methionine + Apigenin <=> Acacetin + S-Adenosyl-L-homocysteine + proton  (cytoplasm)
   Genes: AYS28_RS02990

11. (R)-mandelate:NAD+ 2-oxidoreductase
   Nicotinamide adenine dinucleotide + (R)-Mandelate <=> Benzoylformate + proton + Nicotinamide adenine dinucleotide - reduced  (cytoplasm)
   Genes: WP_000860801.1 or AYS28_RS01085

12. (R)-(+)-Citronellal:NAD+ Oxidoreductase
   Water + Nicotinamide adenine dinucleotide + (R)-(+)-Citronellal <=> Citronellate + 2 proton + Nicotinamide adenine dinucleotide - reduced  (cytoplasm)
   Genes: AYS28_RS01085 or WP_000860801.1

13. (S)-(-)-Citronellal:NAD+ Oxidoreductase
   Water + Nicotinamide adenine dinucleotide + (S)-3,7-Dimethyloct-6-enal <=> Citronellate + 2 proton + Nicotinamide adenine dinucleotide - reduced  (cytoplasm)
   Genes: AYS28_RS01085 or WP_000860801.1

Genes: WP_001169335.1, AYS28_RS03845, AYS28_RS03585, AYS28_RS05190, WP_000062761.1, WP_000860801.1, AYS28_RS01085, AYS28_RS02990